4-aminobutanoate degradation III in Stanieria cyanosphaera
Subsystem of Stanieria-Cyanosphaera (paromita98/RECONSTRUCTION-OF-GENOME-SCALE-METABOLIC-MODEL), a genome-scale metabolic model of Stanieria cyanosphaera. It holds 6 reactions and 4 genes.

1. beta-alanine:2-oxoglutarate aminotransferase (rxn00657_c0), EC 2.6.1.19
   2-Oxoglutarate + beta-Alanine <-> L-Glutamate + 3-Oxopropanoate  (cytosol)

2. 4-Aminobutanoate:2-oxoglutarate aminotransferase (rxn01204_c0), EC 2.6.1.19
   2-Oxoglutarate + GABA <-> L-Glutamate + 4-Oxobutanoate  (cytosol)
   Genes: NC_019748_1_2793943_2795184

3. Succinate-semialdehyde:NAD+ oxidoreductase (rxn00508_c0), EC 1.2.1.16
   H2O + NAD + 4-Oxobutanoate -> 2 H+ + NADH + Succinate  (cytosol)
   Genes: NC_019748_1_2866264_2867790 or NC_019748_1_561529_562899

4. Succinate-semialdehyde:NADP+ oxidoreductase (rxn00509_c0), EC 1.2.1.16
   H2O + NADP + 4-Oxobutanoate -> 2 H+ + NADPH + Succinate  (cytosol)
   Genes: NC_019748_1_2866411_2867820 or NC_019748_1_561529_562899

5. 4-hydroxybutanoate:NADP+ oxidoreductase (rxn38971_c0), EC 1.2.1.16
   H+ + NADPH + 4-Oxobutanoate -> NADP + 4-Hydroxybutanoate  (cytosol)
   Genes: NC_019748_1_561529_562899

6. 4-Hydroxybutanoate:NAD+ oxidoreductase (rxn38972_c0), EC 1.2.1.16
   H+ + NADH + 4-Oxobutanoate <-> NAD + 4-Hydroxybutanoate  (cytosol)
   Genes: NC_019748_1_561529_562899

Genes: NC_019748_1_2866264_2867790, NC_019748_1_561529_562899, NC_019748_1_2866411_2867820, NC_019748_1_2793943_2795184